Inorganic Sulfur Assimilation in Escherichia coli str. K-12 substr. W3110
Subsystem of Escherichia_coli_W3110_SEED_model (yw595/SEED), a genome-scale metabolic model of Escherichia coli str. K-12 substr. W3110. It holds 6 reactions and 8 genes.

reaction | equation | compartment | EC | gene rule | PMID
ATP:sulfate adenylyltransferase | ATP + Sulfate + H+ <-> PPi + APS | cytosol | 2.7.7.4 | peg.2654 and peg.2655 | -
ATP:adenylylsulfate 3'-phosphotransferase | ATP + APS <-> ADP + 3-phosphoadenylylsulfate | cytosol | 2.7.1.25 | peg.2653 | -
adenosine 3',5'-bisphosphate,sulfite:oxidized-thioredoxin oxidoreductase | 3-phosphoadenylylsulfate + trdrd -> Adenosine 3-5-bisphosphate + Sulfite + trdox | cytosol | 1.8.4.8 | peg.2665 | -
Adenosine 3',5'-bisphosphate 3'(2')-phosphohydrolase | H2O + Adenosine 3-5-bisphosphate -> Phosphate + AMP + H+ | cytosol | 3.1.3.7 | peg.4050 | -
hydrogen-sulfide:NADP+ oxidoreductase | 3 NADPH + 4 H+ + Sulfite -> 3 H2O + 3 NADP + H2S | cytosol | 1.8.2.2 | peg.2666 and peg.2667 | -
Ferredoxin:NADP+ oxidoreductase | NADP + H+ + Reducedferredoxin <-> NADPH + Oxidizedferredoxin | cytosol | 1.18.1.2 | peg.3221 | -

Genes: peg.2665, peg.2654, peg.2655, peg.3221, peg.4050, peg.2653, peg.2666, peg.2667